A KEGG organism pathway
Organism: Pseudomonas simiae PICF7 (Prokaryotes > Bacteria > other Gammaproteobacteria > Pseudomonas)
Projected from a reference pathway through KEGG orthologs, so not all of it need apply to this organism.
Only part of this genome's gene assignments is listed here.

[Interactions and regulation (reference wiring, genes placed by orthology)]
- Sulfate/Thiosulfate is linked to cysW (relation type not given).
- Orthophosphate is linked to the complex of PFLUOLIPICF708710 [pstA] + PFLUOLIPICF722395 [pstC] (relation type not given).
- L-Lysine/L-Arginine/L-Ornithine is linked to the complex of PFLUOLIPICF701825 [hisQ]/PFLUOLIPICF718760 [hisQ]/PFLUOLIPICF723535 [hisQ] + PFLUOLIPICF701830 [hisM] + PFLUOLIPICF701840 [hisP] (relation type not given).
- L-Histidine is linked to the complex of PFLUOLIPICF701840 [hisP] + PFLUOLIPICF701825 [hisQ]/PFLUOLIPICF718760 [hisQ]/PFLUOLIPICF723535 [hisQ] + PFLUOLIPICF701830 [hisM] (relation type not given).
- Taurine is linked to the complex of tauB + tauA (relation type not given).
- Alkanesulfonate is linked to the complex of PFLUOLIPICF707585 [ssuC] + PFLUOLIPICF720445 [ssuA] (relation type not given).
- L-Glutamate/L-Aspartate is linked to the complex of artP + PFLUOLIPICF702670 [gltI] (relation type not given).
- Fe3+ is linked to PFLUOLIPICF705710 [afuA] (relation type not given).
- Molybdate is linked to PFLUOLIPICF722550 [modA] (relation type not given).
- L-Amino acid is linked to PFLUOLIPICF703320 [aapP] (relation type not given).
- Putrescine is linked to potG (relation type not given).
- L-Arginine/L-Ornithine is linked to the complex of PFLUOLIPICF714810 [aotQ] + PFLUOLIPICF714815 [aotM] + PFLUOLIPICF714805 [aotJ] (relation type not given).
- Betaine/Choline/L-Proline is linked to the complex of PFLUOLIPICF706505 [proW] + PFLUOLIPICF706470 [proX] (relation type not given).
- Betaine/Choline/L-Proline is linked to PFLUOLIPICF704220 [opuBD] (relation type not given).
- L-Valine/L-Leucine/L-Isoleucine is linked to the complex of PFLUOLIPICF718675 [livF] + livG + PFLUOLIPICF718690 [livH] (relation type not given).
- Mannitol/D-Sorbitol is linked to PFLUOLIPICF724690 [smoG] (relation type not given).
- Urea is linked to the complex of PFLUOLIPICF705440 [urtD] + PFLUOLIPICF705435 [urtC] + PFLUOLIPICF705430 [urtB] (relation type not given).
- Dipeptide/Heme/5-Aminolevulinate is linked to the complex of dppF + dppD + PFLUOLIPICF704180 [dppC] + PFLUOLIPICF704160 [dppA]/PFLUOLIPICF704170 [dppA]/PFLUOLIPICF709020 [dppA] (relation type not given).
- Fe(III)dicitrate is linked to the complex of fecB + PFLUOLIPICF718255 [fecE] (relation type not given).
- Phospholipid is linked to the complex of PFLUOLIPICF707760 [mlaF] + PFLUOLIPICF703850 [mlaD] (relation type not given).
- D-Glucose/D-Mannose is linked to PFLUOLIPICF714405 [gtsA] (relation type not given).
- L-Arabinose is linked to araH (relation type not given).
- AI-2/D-Ribose/D-Xylose is linked to the complex of PFLUOLIPICF718630 [rbsC] + PFLUOLIPICF718620 [rbsB] (relation type not given).
- Xylitol is linked to PFLUOLIPICF725325 [xltA] (relation type not given).
- myo-Inositol is linked to PFLUOLIPICF725500 [inositol transport system permease protein] (relation type not given).

[Genes]
- livG (PFLUOLIPICF701590): amino acid ABC transporter ATP-binding protein [K01995]
- PFLUOLIPICF718675: ABC transporter [K01996]
- PFLUOLIPICF718690: ABC transporter permease [K01997]
- PFLUOLIPICF706505: ABC transporter permease [K02001]
- PFLUOLIPICF706470: glycine/betaine ABC transporter substrate-binding protein [K02002]
- PFLUOLIPICF705710: sugar ABC transporter substrate-binding protein [K02012]
- PFLUOLIPICF722550: molybdate ABC transporter substrate-binding protein [K02020]
- PFLUOLIPICF722395: phosphate ABC transporter permease [K02037]
- PFLUOLIPICF708710: phosphate ABC transporter permease [K02038]
- cysW (PFLUOLIPICF707265): sulfate/thiosulfate transport system permease protein [K02047]
- PFLUOLIPICF707760: iron ABC transporter ATP-binding protein [K02065]
- PFLUOLIPICF703850: organic solvent ABC transporter substrate-binding protein [K02067]
- PFLUOLIPICF704220: choline ABC transporter permease [K05846]
- PFLUOLIPICF717970: D-ribose pyranase [K06726; EC 5.4.99.62]
- PFLUOLIPICF709980: cell division protein FtsE [K09812]
- PFLUOLIPICF703320: ABC transporter [K09972; EC 7.4.2.1]
- PFLUOLIPICF702670: ABC transporter [K10001]
- artP (PFLUOLIPICF702685): glutamate/aspartate transport system ATP-binding protein [K10004; EC 7.4.2.1]
- PFLUOLIPICF701830: histidine/lysine/arginine/ornithine ABC transporter permease HisM [K10015]
- PFLUOLIPICF701825: histidine/lysine/arginine/ornithine ABC transporter permease HisQ [K10016]
- PFLUOLIPICF718760: histidine/lysine/arginine/ornithine ABC transporter permease HisQ [K10016]
- PFLUOLIPICF723535: histidine/lysine/arginine/ornithine ABC transporter permease HisQ [K10016]
- PFLUOLIPICF701840: histidine ABC transporter ATP-binding protein [K10017; EC 7.4.2.1]
- PFLUOLIPICF714805: ABC transporter substrate-binding protein [K10022]
- PFLUOLIPICF714815: ABC transporter permease [K10023]
- PFLUOLIPICF714810: histidine/lysine/arginine/ornithine ABC transporter permease HisQ [K10024]
- PFLUOLIPICF724690: mannitol ABC transporter permease [K10229]
- PFLUOLIPICF718620: LacI family transcriptional regulator [K10439]
- PFLUOLIPICF718630: sugar ABC transporter permease [K10440]
- araH (PFLUOLIPICF715225): arabinose ABC transporter permease [K10538]
- tauB (PFLUOLIPICF707065): taurine transport system ATP-binding protein [K10831; EC 7.6.2.7]
- potG (PFLUOLIPICF709670): putrescine transport system ATP-binding protein [K11076; EC 7.6.2.16]
- PFLUOLIPICF705430: urea ABC transporter permease [K11960]
- PFLUOLIPICF705435: amino acid ABC transporter permease [K11961]
- PFLUOLIPICF705440: urea ABC transporter ATP-binding protein [K11962]
- PFLUOLIPICF704160: ABC transporter [K12368]
- PFLUOLIPICF704170: peptide ABC transporter substrate-binding protein [K12368]
- PFLUOLIPICF709020: peptide ABC transporter substrate-binding protein [K12368]
- PFLUOLIPICF704180: peptide ABC transporter [K12370]
- dppD (PFLUOLIPICF704185): dipeptide transport system ATP-binding protein [K12371]
- dppF (PFLUOLIPICF704190): dipeptide transport system ATP-binding protein [K12372]
- PFLUOLIPICF712070: peptidase [K12536]
- PFLUOLIPICF723250: peptidase [K12536]
- PFLUOLIPICF725190: microcin C ABC transporter permease YejB [K13894]
- PFLUOLIPICF725225: microcin C ABC transporter ATP-binding protein YejF [K13896]
- tauA (PFLUOLIPICF707060): taurine ABC transporter substrate-binding protein [K15551]
- tauA (PFLUOLIPICF709595): taurine ABC transporter substrate-binding protein [K15551]
- PFLUOLIPICF720445: ABC transporter substrate-binding protein [K15553]
- PFLUOLIPICF707585: ABC transporter permease [K15554]
- PFLUOLIPICF725325: D-ribose transporter ATP binding protein [K17207]
- PFLUOLIPICF725500: RbsC [K17214]
- PFLUOLIPICF714405: sugar ABC transporter substrate-binding protein [K17315]
- fecB (PFLUOLIPICF718240): ferric citrate transport system substrate-binding protein [K23181]
- PFLUOLIPICF718255: iron-enterobactin transporter ATP-binding protein [K23184; EC 7.2.2.18]

This pathway is ABC transporters - Pseudomonas simiae PICF7.
KEGG pathway pff02010
Class: Environmental Information Processing > Membrane transport
